One subsystem of iCZ843_H_2 (abzuniga22/gem3), a genome-scale metabolic model of an organism or community that the file does not name: 18 reactions and 3 genes.
The model file names no subsystems; reactions are grouped by the subsystem or pathway that their identifiers have in BiGG, VMH, KEGG or MetaCyc, so a group may be only a fragment of its pathway.

- alpha-Carotene [chloroplast] <=> alpha-Carotene [thylakoid]. alpha-carotene transport, no gene assigned.
- beta-Carotene [thylakoid] <=> beta-Carotene [chloroplast]. beta carotene transport (Thylakoid Lumen), encoded by genemark_Scaffold_1057-abinit-gene-0.17.
- Chlorophyll a [chloroplast] <=> Chlorophyll a [thylakoid]. chlorophyll a transport, lumen, no gene assigned.
- Chlorophyllide b [chloroplast] <=> Chlorophyllide b [thylakoid]. chlorophyllide b transport, lumen, no gene assigned.
- gamma-Carotene [chloroplast] <=> gamma-Carotene [thylakoid]. gamma-carotene transport, no gene assigned.
- Geranylgeranyl diphosphate [chloroplast] <=> Geranylgeranyl diphosphate [thylakoid]. Geranylgeranyl diphosphate transport via diffusion, thylakoid lumen, no gene assigned.
- Oxidized glutathione [chloroplast] <=> Oxidized glutathione [thylakoid]. oxidized glutathione transport via diffusion, lumen, no gene assigned.
- Reduced glutathione [chloroplast] <=> Reduced glutathione [thylakoid]. reduced glutathione transport via diffusion, lumen, no gene assigned.
- H2O [thylakoid] <=> H2O [chloroplast]. H2O transport by passive diffusion, Thylakoid Lumen, encoded by maker_Scaffold_899-augustus-gene-0.126.
- H+ [chloroplast] <=> H+ [thylakoid]. proton transport via diffusion, thylakoid lumen, no gene assigned.
- Magnesium [chloroplast] <=> Magnesium [thylakoid]. Divalent cation (Mg2+) transport system, thylakoid, no gene assigned.
- NADPH [chloroplast] <=> NADPH [thylakoid]. NADPH transport  by free diffusion, Thylakoid Lumen, no gene assigned.
- NADP+ [chloroplast] <=> NADP+ [thylakoid]. NADP transport  by free diffusion, Thylakoid Lumen, no gene assigned.
- O2 [chloroplast] <=> O2 [thylakoid]. O2 transport (diffusion), Thylakoid Lumen, no gene assigned.
- Phytyl diphosphate [chloroplast] <=> Phytyl diphosphate [thylakoid]. Isopentenyl diphosphate transport via diffusion, thylakoid lumen, no gene assigned.
- Diphosphate [chloroplast] <=> Diphosphate [thylakoid]. Diphosphate transport via diffusion, thylakoid lumen, no gene assigned.
- ATP [chloroplast] + Chlorophyllide a [thylakoid] + H2O [chloroplast] => ADP [chloroplast] + Chlorophyllide a [chloroplast] + H+ [chloroplast] + Phosphate [chloroplast]. chlorophyllide a transport via ABC system, thylakoid lumen, encoded by genemark_Scaffold_52-abinit-gene-0.21.
- ATP [chloroplast] + Chlorophyllide a [chloroplast] + H2O [chloroplast] => ADP [chloroplast] + Chlorophyllide a [thylakoid] + H+ [chloroplast] + Phosphate [chloroplast]. chlorophyllide a transport via ABC system, thylakoid lumen, encoded by genemark_Scaffold_52-abinit-gene-0.21.

Subsystem: Transport, thylakoid lumen